EMBL GEMs Peptoniphilus senegalensis JC140 type strain JC140: Pentose phosphate pathway
Organism: Peptoniphilus senegalensis JC140 type strain JC140
7 reactions and 6 genes.
The model file names no subsystems; reactions are grouped by the subsystem or pathway that their identifiers have in BiGG, VMH, KEGG or MetaCyc, so a group may be only a fragment of its pathway.

reaction | equation | compartment | EC | gene rule | PMID
Ribose-5-phosphate isomerase | Alpha-D-Ribose 5-phosphate <=> D-Ribulose 5-phosphate | cytosol | 5.3.1.6 | WP_019107626.1 | -
Ribulose 5-phosphate 3-epimerase | D-Ribulose 5-phosphate <=> D-Xylulose 5-phosphate | cytosol | 5.1.3.1 | WP_019107335.1 | -
Transketolase | Alpha-D-Ribose 5-phosphate + D-Xylulose 5-phosphate <=> Glyceraldehyde 3-phosphate + Sedoheptulose 7-phosphate | cytosol | 2.2.1.1 | WP_019108054.1 | -
Transaldolase | Glyceraldehyde 3-phosphate + Sedoheptulose 7-phosphate <=> D-Erythrose 4-phosphate + D-Fructose 6-phosphate | cytosol | 2.2.1.2 | WP_019107190.1 | -
Sedoheptulose 1,7-bisphosphate D-glyceraldehyde-3-phosphate-lyase | Sedoheptulose 1,7-bisphosphate <=> Dihydroxyacetone phosphate + D-Erythrose 4-phosphate | cytosol | 4.1.2.13 | WP_019107887.1 | -
Transketolase | D-Erythrose 4-phosphate + D-Xylulose 5-phosphate <=> D-Fructose 6-phosphate + Glyceraldehyde 3-phosphate | cytosol | 2.2.1.1 | WP_019108054.1 | -
Phosphofructokinase (s7p) | ATP + Sedoheptulose 7-phosphate => ADP + H+ + Sedoheptulose 1,7-bisphosphate | cytosol | 2.7.1.11 | WP_019107742.1 | -